One subsystem of Bacillota_E_sp_3 (MetabioinfomicsLab/Sanguineti_2025_code), a genome-scale metabolic model of an organism or community that the file does not name: 6 reactions and 2 genes.

- H2O + L-Cysteine -> H+ + NH3 + Pyruvate + H2S in the cytosol. L-Cysteine hydrogen-sulfide-lyase (deaminating; pyruvate-forming) (EC 4.4.1.1, 4.2.1.15), encoded by mca_mca_bin_173119_contig_155851_1370_2533. KEGG R00782; MetaNetX MNXR96994.
- H2O + L-Cystine <-> NH3 + Pyruvate + Thiocysteine in the cytosol. L-Cystine L-Cysteine-lyase (deaminating) (EC 4.4.1.1, 4.2.1.15), encoded by mca_mca_bin_173119_contig_155851_1370_2533. KEGG R02408; MetaNetX MNXR96943.
- H2O + Cystathionine -> NH3 + Pyruvate + Homocysteine in the cytosol. Cystathionine L-homocysteine-lyase (deaminating) (EC 4.4.1.8, 4.4.1.13), encoded by mca_mca_bin_173119_contig_155851_1358_2539.
- H2O + Selenocystathionine -> NH3 + Pyruvate + Selenohomocysteine in the cytosol. Selenocystathionine L-homocysteine-lyase (deaminating) (EC 4.4.1.8, 4.4.1.13), encoded by mca_mca_bin_173119_contig_155851_1358_2539. KEGG R04941; MetaNetX MNXR104316.
- H2O + H+ + S-Aryl-L-cysteine -> NH3 + Pyruvate + RSH in the cytosol. RS-CH2-CH(NH3+)COO- thiol-lyase (deaminating) (EC 4.4.1.8, 4.4.1.13), encoded by mca_mca_bin_173119_contig_155851_1358_2539. KEGG R03528; MetaNetX MNXR108231.
- H2O + (2R)-2-azaniumyl-4-{[(2R)-2-azaniumyl-2-carboxylatoethyl]sulfanyl}butanoate -> NH3 + Pyruvate + Homocysteine in the cytosol. L-cystathionine L-homocysteine-lyase (deaminating; pyruvate-forming) (EC 4.4.1.8, 4.4.1.13), encoded by mca_mca_bin_173119_contig_155851_1358_2539.

Subsystem: glucosinolate biosynthesis from tryptophan